Fusarium_graminearum_carvefungi_52biomass_shared_interface (JorgeAEP/JorgeEspejel_MasterThesis): Steroid biosynthesis
Organism: Fusarium graminearum
17 reactions and 11 genes.
The model file names no subsystems; reactions are grouped by the subsystem or pathway that their identifiers have in BiGG, VMH, KEGG or MetaCyc, so a group may be only a fragment of its pathway.

1. squalene.NADPH-hemoprotein:oxygen oxidoreductase (2.3-epoxidizing) (1.14.14.17)
   H+ + NADPH(4-) + dioxygen + squalene => (S)-2,3-epoxysqualene + water + NADP(3-)  (endoplasmic reticulum)
   Genes: FGSG_06215
   KEGG R02874

2. (S)-2.3-Epoxysqualene mutase (cyclizing. lanosterol-forming) (5.4.99.7)
   (S)-2,3-epoxysqualene => lanosterol  (endoplasmic reticulum)
   Genes: FGSG_05950
   KEGG R03199

3. sterol O-acyltransferase (2.3.1.26)
   acyl-CoA + lanosterol + 2 H+ => coenzyme A(4-) + lanosteryl ester  (endoplasmic reticulum)
   Genes: FGSG_09863 or FGSG_02016
   KEGG R01461

4. S-Adenosyl-L-methionine:zymosterol C-methyltransferase (2.1.1.41)
   S-adenosyl-L-methionine zwitterion + zymosterol => S-adenosyl-L-homocysteine zwitterion + fecosterol + 2 H+  (cytosol)
   Genes: XP_011323031.1
   KEGG R04427

5. (5.3.3.5)
   fecosterol => 9xi-episterol  (cytosol)
   Genes: FGSG_03219 or FGSG_13242
   KEGG R07497

6. sterol O-acyltransferase (2.3.1.26)
   acyl-CoA + 9xi-episterol + 2 H+ => coenzyme A(4-) + episterol ester  (endoplasmic reticulum)
   Genes: FGSG_09863 or FGSG_02016
   KEGG R01461

7. sterol O-acyltransferase (2.3.1.26)
   acyl-CoA + ergosterol + 2 H+ => coenzyme A(4-) + ergosteryl ester  (endoplasmic reticulum)
   Genes: FGSG_09863 or FGSG_02016
   KEGG R01461

8. sterol O-acyltransferase (2.3.1.26)
   acyl-CoA + fecosterol + 2 H+ => coenzyme A(4-) + fecosterol ester  (endoplasmic reticulum)
   Genes: FGSG_09863 or FGSG_02016
   KEGG R01461

9. sterol O-acyltransferase (2.3.1.26)
   acyl-CoA + zymosterol + 2 H+ => coenzyme A(4-) + zymosterol ester  (endoplasmic reticulum)
   Genes: FGSG_09863 or FGSG_02016
   KEGG R01461

10. cholesterol ester acylhydrolase (3.1.1.13)
   cholesterol ester + water => fatty acid + cholesterol  (lipid particle)
   Genes: FGSG_07555
   KEGG R01462

11. delta8.24-Cholestadien-3beta-ol delta7-delta8-isomerase (5.3.3.5)
   zymosterol => 5alpha-cholesta-7,24-dien-3beta-ol  (cytosol)
   Genes: FGSG_03219 or FGSG_13242
   KEGG R04804

12. lanosterol D24-reductase (1.3.1.72)
   lathosterol + NADP(3-) <=> 5alpha-cholesta-7,24-dien-3beta-ol + NADPH(4-) + H+  (cytosol)
   Genes: FGSG_09265
   KEGG R05703

13. (1.3.1.72)
   zymosterol + NADPH(4-) + H+ <=> zymostenol + NADP(3-)  (cytosol)
   Genes: FGSG_09265
   KEGG R07498

14. 5alpha-Cholest-7-en-3beta-ol delta7-delta8-isomerase (5.3.3.5)
   zymostenol => lathosterol  (cytosol)
   Genes: FGSG_03219 or FGSG_13242
   KEGG R03353

15. lathosterol,ferrocytochrome b5:oxygen oxidoreductase 5,6-dehydrogenating(1.14.19.20)
   lathosterol + 2 ferrocytochrome b5 + dioxygen + 2 H+ => 7-dehydrocholesterol + 2 ferricytochrome b5 + 2 water  (cytosol)
   Genes: XP_011318434.1
   KEGG R07215

16. Cholesterol:NAD+ delta7-oxidoreductase (1.3.1.21)
   7-dehydrocholesterol + NADH(2-) + H+ => cholesterol + NAD(1-)  (cytosol)
   Genes: FGSG_03443
   KEGG R01451

17. Acyl-CoA:cholesterol O-acyltransferase (2.3.1.26)
   acyl-CoA + cholesterol + 2 H+ <=> coenzyme A(4-) + cholesterol ester  (cytosol)
   Genes: FGSG_09863 or FGSG_02016
   KEGG R01461

Genes: FGSG_06215, XP_011318434.1, FGSG_03443, FGSG_09265, XP_011323031.1, FGSG_09863, FGSG_02016, FGSG_07555, FGSG_03219, FGSG_13242, FGSG_05950